One subsystem of Path2Models BMID000000141950, a genome-scale metabolic model of Campylobacter jejuni (strain RM1221): 5 reactions and 4 genes.
The model assigns no subsystems; reactions are grouped by the KEGG pathway of their KEGG reaction, so a group may be only a fragment of its pathway. Arrows are two-way because the pipeline did not curate directions.

1. D-glyceraldehyde-3-phosphate aldose-ketose-isomerase, EC 5.3.1.1
   glycerone phosphate <=> D-glyceraldehyde 3-phosphate  (intracellular)
   Genes: CJE1588 or MetaCyc_GJC0_1618_MONOMER

2. 1D-myo-Inositol 4-phosphate phosphohydrolase, EC 3.1.3.25
   H2O + 1D-myo-inositol 4-phosphate(2-) <=> myo-inositol + phosphate  (intracellular)
   Genes: CJE0123

3. 1D-myo-Inositol 3-phosphate phosphohydrolase, EC 3.1.3.25
   H2O + 1D-myo-inositol 3-phosphate(2-) <=> myo-inositol + phosphate  (intracellular)
   Genes: CJE0123 or MetaCyc_GJC0_127_MONOMER

4. 1D-myo-Inositol 1-phosphate phosphohydrolase, EC 3.1.3.25
   H2O + 1D-myo-inositol 1-phosphate(2-) <=> myo-inositol + phosphate  (intracellular)
   Genes: CJE0123 or MetaCyc_GJC0_127_MONOMER

5. 1D-myo-inositol-3-phosphate lyase (isomerizing), EC 5.5.1.4
   beta-D-glucose 6-phosphate(2-) <=> 1D-myo-inositol 3-phosphate(2-)  (intracellular)

Subsystem: Inositol phosphate metabolism